One subsystem of Path2Models BMID000000141181, a genome-scale metabolic model of Corynebacterium diphtheriae (strain ATCC 700971 / NCTC 13129 / Biotype gravis): 8 reactions and 9 genes.
The model assigns no subsystems; reactions are grouped by the KEGG pathway of their KEGG reaction, so a group may be only a fragment of its pathway. Arrows are two-way because the pipeline did not curate directions.

1. Succinate-semialdehyde:NADP+ oxidoreductase, EC 1.2.1.16, 1.2.1.79
   2 H(+) + succinate(2-) + NADPH ⇌ 4-oxobutanoate + H2O + NADP(+)  (intracellular)
   Genes: DIP0833 or DIP2331

2. Succinate-semialdehyde:NAD+ oxidoreductase, EC 1.2.1.16, 1.2.1.24
   2 H(+) + NADH(2-) + succinate(2-) ⇌ 4-oxobutanoate + H2O + NAD(+)  (intracellular)
   Genes: DIP0833 or DIP2331

3. 3,4-dihydroxyphenylethyleneglycol:NAD+ oxidoreductase, EC 1.1.1.1
   3,4-dihydroxyphenylethyleneglycol + NAD(+) ⇌ H(+) + NADH(2-) + 3,4-dihydroxymandelaldehyde  (intracellular)
   Genes: DIP2114

4. R04777, EC 2.3.1.-
   H(+) + CoA + p-Hydroxyphenylacetylglycine ⇌ glycine + 4-Hydroxyphenylacetyl-CoA  (intracellular)
   Genes: DIP0132

5. L-tyrosine:2-oxoglutarate aminotransferase, EC 2.6.1.1, 2.6.1.5, 2.6.1.57, 2.6.1.9
   2-oxoglutarate + L-tyrosine zwitterion ⇌ 3-(4-hydroxyphenyl)pyruvate + L-glutamate  (intracellular)
   Genes: DIP0178 or DIP1565 or DIP1681

6. L-Tyrosine:oxygen oxidoreductase (deaminating), EC 1.4.3.2
   H(+) + H2O + dioxygen + L-tyrosine zwitterion ⇌ H(+) + NH4(+) + 3-(4-hydroxyphenyl)pyruvate + hydrogen peroxide  (intracellular)
   Genes: DIP0178 or DIP1565 or DIP1681

7. L-tyrosine:pyruvate aminotransferase, EC 2.6.1.58
   pyruvate + L-tyrosine zwitterion ⇌ 3-(4-hydroxyphenyl)pyruvate + L-alanine zwitterion  (intracellular)
   Genes: DIP0178 or DIP1565 or DIP1681

8. R03943, EC 2.1.1.-
   H(+) + S-adenosyl-L-homocysteine + Hordenine ⇌ S-adenosyl-L-methionine + N-methyltyraminium  (intracellular)
   Genes: DIP0781 or DIP1398

Genes: DIP0833, DIP2331, DIP2114, DIP0132, DIP0178, DIP1565, DIP1681, DIP0781, DIP1398

Subsystem: Tyrosine metabolism